# De Novo Triacylglycerol Biosynthesis TG(16:1(9Z)/16:1(9Z)/20:4(5Z,8Z,11Z,14Z)) (SMP0096004, PW097027)

Organism: Drosophila melanogaster
Category: Metabolic

## Summary
A triglyceride (TG, triacylglycerol, TAG, or triacylglyceride) is an ester derived from glycerol and three fatty acids. Triglycerides are the main constituents of body fat in humans and other animals, as well as vegetable fat (Wikipedia). De novo biosynthesis of triglycerides is also known as the phosphatidic acid pathway. All membrane-localized enzymes are coloured dark green in the image. First, dihydroxyacetone phosphate (or glycerone phosphate) from glycolysis is used by the cytoplasmic enzyme glycerol-3-phosphate dehydrogenase [NAD(+)] to synthesize sn-glycerol 3-phosphate. Second, the mitochondrial outer membrane enzyme glycerol-3-phosphate acyltransferase esterifies an acyl-group to the sn-1 position of sn-glycerol 3-phosphate to form 1-acyl-sn-glycerol 3-phosphate (lysophosphatidic acid or LPA). The next three steps are localized to the endoplasmic reticulum membrane. The enzyme 1-acyl-sn-glycerol-3-phosphate acyltransferase converts LPA into phosphatidic acid (1,2-diacyl-sn-glycerol 3-phosphate) by esterifying an acyl-group to the sn-2 position of the glycerol backbone. Next, phosphatidate phosphatase catalyzes the conversion of phosphatidic acid into diacylglycerol. Last, the enzyme diacylglycerol O-acyltransferase synthesizes triacylglycerol from diacylglycerol and a fatty acyl-CoA.

## Steps
1. NADH + Dihydroxyacetone phosphate + Hydrogen Ion => NAD + Glycerol 3-phosphate; catalyst: Glycerol-3-phosphate dehydrogenase [NAD(+)], cytoplasmic (Gpdh)
2. Palmitoleyl-CoA + Glycerol 3-phosphate => Coenzyme A + LPA(16:1(9Z)/0:0); catalyst: BcDNA.GH07066 (mino)
3. Transport: LPA(16:1(9Z)/0:0) [Mitochondrial Outer Membrane] => LPA(16:1(9Z)/0:0) [Endoplasmic Reticulum Membrane]
4. LPA(16:1(9Z)/0:0) + Palmitoleyl-CoA => Coenzyme A + PA(16:1(9Z)/16:1(9Z)); catalyst: 1-acyl-sn-glycerol-3-phosphate acyltransferase (Agpat1)
5. Water + PA(16:1(9Z)/16:1(9Z)) => DG(16:1(9Z)/16:1(9Z)/0:0) + Phosphate; catalyst: Phosphatidate phosphatase (wun)
6. DG(16:1(9Z)/16:1(9Z)/0:0) + Arachidonyl-CoA => Coenzyme A + TG(16:1(9Z)/16:1(9Z)/20:4(5Z,8Z,11Z,14Z))[iso3]; catalyst: O-acyltransferase (CG8112)

## Linked pathways
Glycolysis via Dihydroxyacetone phosphate

## Proteins
Putative phosphatidate phosphatase (wun, Q9V576); BcDNA.GH07066 (mino, Q9Y137); O-acyltransferase (CG8112, Q8MYW9); 1-acyl-sn-glycerol-3-phosphate acyltransferase (Agpat1, Q9VYJ4); Glycerol-3-phosphate dehydrogenase [NAD(+)], cytoplasmic (Gpdh, Q9VML0)

## Metabolites
Arachidonyl-CoA; Coenzyme A; DG(16:1(9Z)/16:1(9Z)/0:0); Dihydroxyacetone phosphate; Glycerol 3-phosphate; Hydrogen Ion; LPA(16:1(9Z)/0:0); NAD; NADH; PA(16:1(9Z)/16:1(9Z)); Palmitoleyl-CoA; Phosphate; TG(16:1(9Z)/16:1(9Z)/20:4(5Z,8Z,11Z,14Z))[iso3]; Water